Full_Data_Base.xml (MarindeMasLab/THG_The-Human-GEM-protocol): Glutathione metabolism
Organism: an organism or community that the file does not name
54 reactions and 72 genes.

reaction | equation | compartment | EC | gene rule | PMID
R00494_extracellular | Glutathione + H2O → Cys-Gly + L-Glutamate | extracellular space | 2.3.2.2 | GGT1 or GGT6 | -
R02743_extracellular | gamma-L-Glutamyl-L-cysteine → 5-Oxoproline + L-Cysteine | extracellular space | 4.3.2.9 | GGCT | -
R04950_endoplasmic reticulum | Acetyl-CoA + S-Substituted L-cysteine → CoA + S-Substituted N-acetyl-L-cysteine | endoplasmic reticulum | 2.3.1.80 | NAT8 | -
R04950_golgi apparatus | Acetyl-CoA + S-Substituted L-cysteine → CoA + S-Substituted N-acetyl-L-cysteine | Golgi apparatus | 2.3.1.80 | NAT8 | -
R00274_nucleus | Hydrogen peroxide + 2 Glutathione → Glutathione disulfide + 2 H2O | nucleus | 1.11.1.9 | GPX1 | -
R00274_mitochondria | Hydrogen peroxide + 2 Glutathione → Glutathione disulfide + 2 H2O | mitochondrion | 1.11.1.9 | GPX1 | -
R00274_extracellular | Hydrogen peroxide + 2 Glutathione → Glutathione disulfide + 2 H2O | extracellular space | 1.11.1.9 | GPX5 or GPX3 or GPX7 or GPX6 | -
R00274_endoplasmic reticulum | Hydrogen peroxide + 2 Glutathione → Glutathione disulfide + 2 H2O | endoplasmic reticulum | 1.11.1.9 | GPX8 or GPX7 | -
R03167_mitochondria | Lipid hydroperoxide + Glutathione + H+ → Lipid + Glutathione disulfide + H2O | mitochondrion | 1.11.1.12 | GPX4 | -
R03167_nucleus | Lipid hydroperoxide + Glutathione + H+ → Lipid + Glutathione disulfide + H2O | nucleus | 1.11.1.12 | GPX4 | -
R03167_extracellular | Lipid hydroperoxide + Glutathione + H+ → Lipid + Glutathione disulfide + H2O | extracellular space | 1.11.1.12 | GPX4 | -
R08363_cytosol | 2'-Deoxyribonucleoside diphosphate + Tryparedoxin disulfide + H2O + H+ → Ribonucleoside diphosphate + Tryparedoxin | cytosol | 1.17.4.1 | RRM2B or RRM1 or RRM2 | -
R00670_cytosol | L-Ornithine + H+ → Putrescine + CO2 | cytosol | 4.1.1.17 | ODC1 | -
R01920_cytosol | S-Adenosylmethioninamine + Putrescine → 5'-Methylthioadenosine + Spermidine + H+ | cytosol | 2.5.1.16 | SRM | -
R02869_cytosol | S-Adenosylmethioninamine + Spermidine → 5'-Methylthioadenosine + Spermine + H+ | cytosol | 2.5.1.22 | SMS | -
R02736_cytosol | beta-D-Glucose 6-phosphate + 3 NADP+ → D-Glucono-1,5-lactone 6-phosphate + 3 NADPH + H+ | cytosol | 1.1.1.49 | H6PD or G6PD or PGLS | -
R02736_nucleus | beta-D-Glucose 6-phosphate + 3 NADP+ → D-Glucono-1,5-lactone 6-phosphate + 3 NADPH + H+ | nucleus | 1.1.1.49 | G6PD | -
R02736_extracellular | beta-D-Glucose 6-phosphate + 3 NADP+ → D-Glucono-1,5-lactone 6-phosphate + 3 NADPH + H+ | extracellular space | 1.1.1.49 | G6PD | -
R00267_cytosol | 2 Isocitrate + NADP+ → 2 2-Oxoglutarate + 2 CO2 + NADPH + H+ | cytosol | 1.1.1.42 | IDH1 or HS or IDH2 | -
R03522_nucleus | RX + Glutathione + H+ → Halide + R-S-Glutathione | nucleus | 2.5.1.18 | MGST2 or GSTP1 or GSTM3 or MGST3 or PTGDS or GSTT2 or HPGDS | -
R03522_mitochondria | RX + Glutathione + H+ → Halide + R-S-Glutathione | mitochondrion | 2.5.1.18 | MGST1 or GSTP1 or GSTK1 | -
R03522_golgi apparatus | RX + Glutathione + H+ → Halide + R-S-Glutathione | Golgi apparatus | 2.5.1.18 | PTGDS | -
R03522_extracellular | RX + Glutathione + H+ → Halide + R-S-Glutathione | extracellular space | 2.5.1.18 | GSTA5 or GSTO2 or GSTA3 or GSTA1 or GSTP1 or GSTM3 or GSTK1 or GSTM2 or GSTA2 or GSTT1 or PTGDS or GSTT2 or GSTO1 | -
R03916_extracellular | R-S-Glutathione + H2O → R-S-Cysteinylglycine + L-Glutamate + H+ | extracellular space | 2.3.2.2 | GGT1 or GGT6 | -
R03522_peroxisome | RX + Glutathione + H+ → Halide + R-S-Glutathione | compartment x | 2.5.1.18 | MGST1 or GSTK1 | -
R03522_endoplasmic reticulum | RX + Glutathione + H+ → Halide + R-S-Glutathione | endoplasmic reticulum | 2.5.1.18 | MGST3 or MGST1 or MGST2 or PTGDS | -
R08359_cytosol | S-Adenosylmethioninamine + Cadaverine → 5'-Methylthioadenosine + Aminopropylcadaverine + 2 H+ | cytosol | 2.5.1.16 | SRM | -
R11861_golgi apparatus | Glutathione → Cys-Gly + 5-Oxoproline | Golgi apparatus | 4.3.2.7 | CHAC1 | -
R08364_cytosol | 2'-Deoxyribonucleoside diphosphate + Trypanothione disulfide + H2O → Ribonucleoside diphosphate + Trypanothione | cytosol | 1.17.4.1 | RRM2B or RRM1 or RRM2 | -
R02869_extracellular | S-Adenosylmethioninamine + Spermidine → 5'-Methylthioadenosine + Spermine + H+ | extracellular space | 2.5.1.22 | SMS | -
R01528_cytosol | 2 6-Phospho-D-gluconate + NADP+ → 2 D-Ribulose 5-phosphate + 2 CO2 + NADPH + H+ | cytosol | 1.1.1.44 | PGD | -
R12578_nucleus | 2 Glutathione + ROOH → Glutathione disulfide + H2O + ROH | nucleus | 1.11.1.7 | PRDX1 or PRDX6 | -
R12578_mitochondria | 2 Glutathione + ROOH → Glutathione disulfide + H2O + ROH | mitochondrion | 1.11.1.7 | PRDX6 | -
R12578_extracellular | 2 Glutathione + ROOH → Glutathione disulfide + H2O + ROH | extracellular space | 1.11.1.7 | PRDX1 or PRDX2 or PXDN or PRDX6 or PXDNL | -
R12578_endoplasmic reticulum | 2 Glutathione + ROOH → Glutathione disulfide + H2O + ROH | endoplasmic reticulum | 1.11.1.7 | PXDN or PXDNL | -
R00894_cytosol | ATP + L-Glutamate + L-Cysteine → ADP + Orthophosphate + gamma-L-Glutamyl-L-cysteine + H+ | cytosol | 6.3.2.2 | GCLM or GCLC | -
R02743_cytosol | gamma-L-Glutamyl-L-cysteine → 5-Oxoproline + L-Cysteine | cytosol | 4.3.2.9 | GGCT | -
R00251_cytosol | ATP + 5-Oxoproline + 2 H2O → ADP + Orthophosphate + L-Glutamate + H+ | cytosol | 3.5.2.9 | OPLAH | -
R00497_cytosol | ATP + gamma-L-Glutamyl-L-cysteine + Glycine → ADP + Orthophosphate + Glutathione + H+ | cytosol | 6.3.2.3 | GSS | -
R00494_cytosol | Glutathione + H2O → Cys-Gly + L-Glutamate | cytosol | 2.3.2.2 | GGT5 or GGT7 or GGT1 or GGT6 | -
R00899_cytosol | Cys-Gly + H2O → L-Cysteine + Glycine | cytosol | 3.4.11.1 | LAP3 or XPNPEP2 or XPNPEP1 or ANPEP or RNPEP or XPNPEP3 or HS or NPEPPS or AOPEP | -
R00274_cytosol | Hydrogen peroxide + 2 Glutathione → Glutathione disulfide + 2 H2O | cytosol | 1.11.1.9 | GPX2 or GPX1 or GPX8 | -
R03167_cytosol | Lipid hydroperoxide + Glutathione + H+ → Lipid + Glutathione disulfide + H2O | cytosol | 1.11.1.12 | GPX4 | -
R03522_cytosol | RX + Glutathione + H+ → Halide + R-S-Glutathione | cytosol | 2.5.1.18 | GSTM5 or GSTO1 or GSTA4 or GSTZ1 or GSTP1 or GSTK1 or GSTT1 or MGST3 or PTGDS or GSTM3 or GSTM2 or GSTM1 or MGST1 or GSTT2 or HPGDS or GSTA5 or GSTO2 or GSTA3 or GSTA1 or GSTT4 or MGST2 or GLRX or GSTA2 | -
R03916_cytosol | R-S-Glutathione + H2O → R-S-Cysteinylglycine + L-Glutamate + H+ | cytosol | 2.3.2.2 | GGT5 or GGT7 or GGT1 or GGT6 | -
R04951_cytosol | R-S-Cysteinylglycine + H2O → S-Substituted L-cysteine + Glycine | cytosol | 3.4.11.1 | LAP3 or XPNPEP2 or XPNPEP1 or ANPEP or RNPEP or XPNPEP3 or HS or NPEPPS or AOPEP | -
R04950_cytosol | Acetyl-CoA + S-Substituted L-cysteine → CoA + S-Substituted N-acetyl-L-cysteine | cytosol | 2.3.1.80 | NAT8 | -
R11861_cytosol | Glutathione → Cys-Gly + 5-Oxoproline | cytosol | 4.3.2.7 | CHAC2 or CHAC1 | -
R01262_cytosol | Glutathione + L-Amino acid + H+ → Cys-Gly + (5-L-Glutamyl)-L-amino acid | cytosol | 2.3.2.2 | GGT5 or GGT7 or GGT1 or GGT6 | -
R03749_cytosol | (5-L-Glutamyl)-L-amino acid → 5-Oxoproline + L-Amino acid + H+ | cytosol | 4.3.2.9 | GGCT | -
R00115_cytosol | 2 Glutathione + NADP+ → Glutathione disulfide + NADPH + H+ | cytosol | 1.8.1.7 | GSR | -
R12578_cytosol | 2 Glutathione + ROOH → Glutathione disulfide + H2O + ROH | cytosol | 1.11.1.7 | PRDX1 or PRDX2 or EPX or PXDN or LPO or PRDX6 or PXDNL | -
R01262_extracellular | Glutathione + L-Amino acid + H+ → Cys-Gly + (5-L-Glutamyl)-L-amino acid | extracellular space | 2.3.2.2 | GGT1 or GGT6 | -
R03749_extracellular | (5-L-Glutamyl)-L-amino acid → 5-Oxoproline + L-Amino acid + H+ | extracellular space | 4.3.2.9 | GGCT | -